# Cardiolipin Biosynthesis CL(i-12:0/i-24:0/i-24:0/a-17:0) (SMP0054923, PW055831)

Organism: Homo sapiens
Category: Disease

## Summary
Cardiolipin (CL) is an important component of the inner mitochondrial membrane where it constitutes about 20% of the total lipid composition. It is essential for the optimal function of numerous enzymes that are involved in mitochondrial energy metabolism. (Wikipedia) Cardiolipin biosynthesis occurs mainly in the mitochondria, but there also exists an alternative synthesis route for CDP-diacylglycerol that takes place in the endoplasmic reticulum. This second route may supplement this pathway. All membrane-localized enzymes are coloured dark green in the image. First, dihydroxyacetone phosphate (or glycerone phosphate) from glycolysis is used by the cytosolic enzyme glycerol-3-phosphate dehydrogenase [NAD(+)] to synthesize sn-glycerol 3-phosphate. Second, the mitochondrial outer membrane enzyme glycerol-3-phosphate acyltransferase esterifies an acyl-group to the sn-1 position of sn-glycerol 3-phosphate to form 1-acyl-sn-glycerol 3-phosphate (lysophosphatidic acid or LPA). Third, the enzyme 1-acyl-sn-glycerol-3-phosphate acyltransferase converts LPA into phosphatidic acid (PA or 1,2-diacyl-sn-glycerol 3-phosphate) by esterifying an acyl-group to the sn-2 position of the glycerol backbone. PA is then transferred to the inner mitochondrial membrane to continue cardiolipin synthesis. Fourth, magnesium-dependent phosphatidate cytidylyltransferase catalyzes the conversion of PA into CDP-diacylglycerol. Fifth, CDP-diacylglycerol--glycerol-3-phosphate 3-phosphatidyltransferase synthesizes phosphatidylglycerophosphate (PGP). Sixth, phosphatidylglycerophosphatase and protein-tyrosine phosphatase dephosphorylates PGP to form phosphatidylglycerol (PG). Last, cardiolipin synthase catalyzes the synthesis of cardiolipin by transferring a phosphatidyl group from a second CDP-diacylglycerol to PG. It requires a divalent metal cation cofactor. Newly synthesized cardiolipins undergo remodeling, a process carried out by the enzyme tafazzin. A mutated tafazzin gene disrupts this post-synthetic remodeling and causes Barth syndrome (BTHS), an X-linked human disease (PMID: 16973164). BTHS patients seem to lack acyl specificity and consequently, many potential cardiolipin species can exist (PMID: 16226238).

## Reactions and transport
1. NADH + Dihydroxyacetone phosphate + Hydrogen Ion => NAD + Glycerol 3-phosphate; catalyst: Glycerol-3-phosphate dehydrogenase [NAD(+)], cytoplasmic (GPD1)
2. Isododecanoyl-CoA + Glycerol 3-phosphate => Coenzyme A + LPA(i-12:0/0:0); catalyst: Glycerol-3-phosphate acyltransferase 1, mitochondrial (GPAM)
3. LPA(i-12:0/0:0) + Isotetracosanoyl-CoA => Coenzyme A + PA(i-12:0/i-24:0); catalyst: 1-acyl-sn-glycerol-3-phosphate acyltransferase epsilon (AGPAT5)
4. PA(i-12:0/i-24:0) + Cytidine triphosphate => CDP-DG(i-12:0/i-24:0) + Pyrophosphate; catalyst: Phosphatidate cytidylyltransferase 2 (CDS2); EC 2.7.7.41
5. CDP-DG(i-12:0/i-24:0) + Glycerol 3-phosphate => Cytidine monophosphate + PGP(i-12:0/i-24:0); catalyst: CDP-diacylglycerol--glycerol-3-phosphate 3-phosphatidyltransferase, mitochondrial (PGS1); EC 2.7.8.5
6. Water + PGP(i-12:0/i-24:0) => PG(i-12:0/i-24:0) + Phosphate; catalyst: Phosphatidylglycerophosphatase and protein-tyrosine phosphatase 1 (PTPMT1)
7. PG(i-12:0/i-24:0) + CDP-DG(i-24:0/a-17:0) => Cytidine monophosphate + CL(i-12:0/i-24:0/i-24:0/a-17:0); catalyst: Cardiolipin synthase (CRLS1)

## Linked pathways
Glycolysis via Dihydroxyacetone phosphate

## Proteins
Phosphatidate cytidylyltransferase 2 (CDS2, O95674); Cardiolipin synthase (CRLS1, Q9UJA2); CDP-diacylglycerol--glycerol-3-phosphate 3-phosphatidyltransferase, mitochondrial (PGS1, Q32NB8); Glycerol-3-phosphate acyltransferase 1, mitochondrial (GPAM, Q9HCL2); Glycerol-3-phosphate dehydrogenase [NAD(+)], cytoplasmic (GPD1, P21695); Phosphatidylglycerophosphatase and protein-tyrosine phosphatase 1 (PTPMT1, Q8WUK0); 1-acyl-sn-glycerol-3-phosphate acyltransferase epsilon (AGPAT5, Q9NUQ2)

## Metabolites
CDP-DG(i-12:0/i-24:0); CDP-DG(i-24:0/a-17:0); CL(i-12:0/i-24:0/i-24:0/a-17:0); Coenzyme A; Cytidine monophosphate; Cytidine triphosphate; Dihydroxyacetone phosphate; Glycerol 3-phosphate; Hydrogen Ion; Isododecanoyl-CoA; Isotetracosanoyl-CoA; LPA(i-12:0/0:0); NAD; NADH; PA(i-12:0/i-24:0); PG(i-12:0/i-24:0); PGP(i-12:0/i-24:0); Phosphate; Pyrophosphate; Water

## References
PMID 16678169, PMID 21173190, PMID 22409430, PMID 18238778, PMID 16460752, PMID 24549054, PMID 7772607, PMID 14702039, PMID 17974005